# Degradation of aromatic compounds - Acinetobacter faecalis ANC 7201
KEGG pathway afal01220
Organism: Acinetobacter faecalis ANC 7201
Projected from a reference pathway through KEGG orthologs, so not all of it need apply to this organism.
Only part of this genome's gene assignments is listed here.
Class: Pathway map

Reactions:
* Benzoate => (1R,6S)-1,6-Dihydroxycyclohexa-2,4-diene-1-carboxylate. Benzoate + NADH + H+ + Oxygen <=> (1R,6S)-1,6-Dihydroxycyclohexa-2,4-diene-1-carboxylate + NAD+ (R05621, EC 1.14.12.10). Catalysed by benzoate/toluate 1,2-dioxygenase subunit beta: benB (P3S51_04995).
* Toluate => cis-1,2-Dihydroxy-4-methylcyclohexa-3,5-diene-1-carboxylate. Toluate + Oxygen + NADH + H+ <=> cis-1,2-Dihydroxy-4-methylcyclohexa-3,5-diene-1-carboxylate + NAD+ (R05290, EC 1.14.12.-). Catalysed by benzoate/toluate 1,2-dioxygenase subunit beta: benB.
* o-Toluate => 1,2-Dihydroxy-6-methylcyclohexa-3,5-dienecarboxylate. o-Toluate + Oxygen + NADH + H+ <=> 1,2-Dihydroxy-6-methylcyclohexa-3,5-dienecarboxylate + NAD+ (R05428, EC 1.14.12.-). Catalysed by benzoate/toluate 1,2-dioxygenase subunit beta: benB.
* m-Methylbenzoate => 1,6-Dihydroxy-5-methylcyclohexa-2,4-dienecarboxylate. m-Methylbenzoate + NADH + Oxygen + H+ <=> 1,6-Dihydroxy-5-methylcyclohexa-2,4-dienecarboxylate + NAD+ (R05665, EC 1.14.12.-). Catalysed by benzoate/toluate 1,2-dioxygenase subunit beta: benB.
* (S)-5-Oxo-2,5-dihydrofuran-2-acetate <=> 2-Oxo-2,3-dihydrofuran-5-acetate (R06990, EC 5.3.3.4). Catalysed by muconolactone D-isomerase: catC (P3S51_05010).
* Toluate => cis-1,2-Dihydroxy-4-methylcyclohexa-3,5-diene-1-carboxylate. Toluate + Oxygen + NADPH + H+ <=> cis-1,2-Dihydroxy-4-methylcyclohexa-3,5-diene-1-carboxylate + NADP+ (R05291, EC 1.14.12.-). Catalysed by benzoate/toluate 1,2-dioxygenase subunit beta: benB.
* Benzoate => (1R,6S)-1,6-Dihydroxycyclohexa-2,4-diene-1-carboxylate. Benzoate + NADPH + H+ + Oxygen <=> (1R,6S)-1,6-Dihydroxycyclohexa-2,4-diene-1-carboxylate + NADP+ (R05622, EC 1.14.12.10). Catalysed by benzoate/toluate 1,2-dioxygenase subunit beta: benB.
* 1-Hydroxymethylnaphthalene => 1-Naphthaldehyde. 1-Hydroxymethylnaphthalene + NAD+ <=> 1-Naphthaldehyde + NADH + H+ (R06917, EC 1.1.1.1). Catalysed by alcohol dehydrogenase: P3S51_06750.
* (2-Naphthyl)methanol => 2-Naphthaldehyde. (2-Naphthyl)methanol + NAD+ <=> 2-Naphthaldehyde + NADH + H+ (R06927, EC 1.1.1.1). Catalysed by alcohol dehydrogenase: P3S51_06750.
* 2-Fluorobenzoate => 6-Fluorocyclohexadiene-cis,cis-1,2-diol-1-carboxylate. 2-Fluorobenzoate + NADH + H+ + Oxygen <=> 6-Fluorocyclohexadiene-cis,cis-1,2-diol-1-carboxylate + NAD+ (R08101, EC 1.14.12.10). Catalysed by benzoate/toluate 1,2-dioxygenase subunit beta: benB.
* 3-Fluorobenzoate => 5-Fluorocyclohexadiene-cis,cis-1,2-diol-1-carboxylate. 3-Fluorobenzoate + NADH + H+ + Oxygen <=> 5-Fluorocyclohexadiene-cis,cis-1,2-diol-1-carboxylate + NAD+ (R08109, EC 1.14.12.10). Catalysed by benzoate/toluate 1,2-dioxygenase subunit beta: benB.
* 4-Fluorobenzoate => 4-Fluorocyclohexadiene-cis,cis-1,2-diol-1-carboxylate. 4-Fluorobenzoate + NADH + H+ + Oxygen <=> 4-Fluorocyclohexadiene-cis,cis-1,2-diol-1-carboxylate + NAD+ (R08110, EC 1.14.12.10). Catalysed by benzoate/toluate 1,2-dioxygenase subunit beta: benB.
